A KEGG organism pathway
Organism: Streptomyces peucetius subsp. caesius (Prokaryotes > Bacteria > Actinomycetota > Streptomyces)
Genes are placed on KEGG's reference pathway by orthology. The organism may not use every step.

Reaction sequence 1:
1. beta-D-Glucose 6-phosphate => D-Glucono-1,5-lactone 6-phosphate. beta-D-Glucose 6-phosphate + NADP+ <=> D-Glucono-1,5-lactone 6-phosphate + NADPH + H+ (R02736, EC 1.1.1.363, 1.1.1.49). Catalysed by glucose-6-phosphate 1-dehydrogenase: CGZ69_03455, CGZ69_08210, zwf (CGZ69_34495). Alternatively: beta-D-Glucose 6-phosphate + NAD+ <=> D-Glucono-1,5-lactone 6-phosphate + NADH + H+ (R10907, EC 1.1.1.363). Catalysed by glucose-6-phosphate 1-dehydrogenase: CGZ69_03455, CGZ69_08210, zwf.
2. D-Glucono-1,5-lactone 6-phosphate => 6-Phospho-D-gluconate. D-Glucono-1,5-lactone 6-phosphate + H2O <=> 6-Phospho-D-gluconate (R02035, EC 3.1.1.31). Catalysed by 6-phosphogluconolactonase: pgl (CGZ69_08220).
3. 6-Phospho-D-gluconate => D-Ribulose 5-phosphate. 6-Phospho-D-gluconate + NADP+ <=> D-Ribulose 5-phosphate + CO2 + NADPH + H+ (R01528, EC 1.1.1.44). Catalysed by 6-phosphogluconate dehydrogenase: gnd (CGZ69_17960), CGZ69_32425. Alternatively: 6-Phospho-D-gluconate + NAD+ <=> D-Ribulose 5-phosphate + CO2 + NADH + H+ (R10221, EC 1.1.1.343). Catalysed by 6-phosphogluconate dehydrogenase: gnd, CGZ69_32425.
4. D-Ribulose 5-phosphate <=> D-Xylulose 5-phosphate (R01529, EC 5.1.3.1). Catalysed by ribulose-phosphate 3-epimerase: rpe (CGZ69_05755).
5. From the product of step 3: D-Ribulose 5-phosphate <=> D-Ribose 5-phosphate. D-Ribose 5-phosphate <=> D-Ribulose 5-phosphate (R01056, EC 5.3.1.6). Catalysed by ribose 5-phosphate isomerase B: CGZ69_12015.
6. D-Ribose 5-phosphate + D-Xylulose 5-phosphate <=> Sedoheptulose 7-phosphate + D-Glyceraldehyde 3-phosphate. Sedoheptulose 7-phosphate + D-Glyceraldehyde 3-phosphate <=> D-Ribose 5-phosphate + D-Xylulose 5-phosphate (R01641, EC 2.2.1.1). Catalysed by transketolase: CGZ69_02770, CGZ69_08200, CGZ69_32050.
7. Sedoheptulose 7-phosphate + D-Glyceraldehyde 3-phosphate <=> D-Erythrose 4-phosphate + D-Fructose 6-phosphate (R08575, EC 2.2.1.2). Catalysed by transaldolase: tal (CGZ69_01200), tal (CGZ69_08205), CGZ69_25250.
8. D-Erythrose 4-phosphate + D-Xylulose 5-phosphate <=> D-Fructose 6-phosphate + D-Glyceraldehyde 3-phosphate. D-Fructose 6-phosphate + D-Glyceraldehyde 3-phosphate <=> D-Erythrose 4-phosphate + D-Xylulose 5-phosphate (R01067, EC 2.2.1.1). Catalysed by transketolase: CGZ69_02770, CGZ69_08200, CGZ69_32050.
9. D-Fructose 6-phosphate <=> alpha-D-Glucose 6-phosphate. alpha-D-Glucose 6-phosphate <=> D-Fructose 6-phosphate (R13199, EC 5.3.1.9). Catalysed by glucose-6-phosphate isomerase: CGZ69_08320.
10. alpha-D-Glucose 6-phosphate <=> beta-D-Glucose 6-phosphate (R02739, EC 5.3.1.9). Catalysed by glucose-6-phosphate isomerase: CGZ69_08320.

Reaction sequence 2:
1. Acetyl-CoA + Oxaloacetate <=> Citrate. Citrate + CoA <=> Acetyl-CoA + H2O + Oxaloacetate (R00351, EC 2.3.3.1). Catalysed by citrate synthase: CGZ69_12395, CGZ69_15690.
2. Citrate => Isocitrate. Citrate <=> cis-Aconitate + H2O (R01325, EC 4.2.1.3). Catalysed by aconitate hydratase A / 2-methylisocitrate dehydratase: acnA (CGZ69_01210), acnA (CGZ69_28665). Then: Isocitrate <=> cis-Aconitate + H2O (R01900, EC 4.2.1.3). Catalysed by aconitate hydratase A / 2-methylisocitrate dehydratase: acnA. Alternatively: Citrate <=> Isocitrate (R01324, EC 4.2.1.3). Catalysed by aconitate hydratase A / 2-methylisocitrate dehydratase: acnA.
3. Isocitrate => 2-Oxoglutarate. Isocitrate + NADP+ <=> Oxalosuccinate + NADPH + H+ (R01899, EC 1.1.1.42). Catalysed by isocitrate dehydrogenase: CGZ69_03565, CGZ69_21635. Then: Oxalosuccinate <=> 2-Oxoglutarate + CO2 (R00268, EC 1.1.1.42). Catalysed by isocitrate dehydrogenase: CGZ69_03565, CGZ69_21635. Alternatively: Isocitrate + NADP+ <=> 2-Oxoglutarate + CO2 + NADPH + H+ (R00267, EC 1.1.1.42). Catalysed by isocitrate dehydrogenase: CGZ69_03565, CGZ69_21635.
4. 2-Oxoglutarate + Enzyme N6-(lipoyl)lysine => [Dihydrolipoyllysine-residue succinyltransferase] S-succinyldihydrolipoyllysine. 2-Oxoglutarate + Thiamin diphosphate <=> 3-Carboxy-1-hydroxypropyl-ThPP + CO2 (R00621, EC 1.2.4.2). Catalysed by multifunctional 2-oxoglutarate metabolism enzyme: CGZ69_23875. Then: 3-Carboxy-1-hydroxypropyl-ThPP + Enzyme N6-(lipoyl)lysine <=> [Dihydrolipoyllysine-residue succinyltransferase] S-succinyldihydrolipoyllysine + Thiamin diphosphate (R03316, EC 1.2.4.2). Catalysed by multifunctional 2-oxoglutarate metabolism enzyme: CGZ69_23875. Alternatively: 2-Oxoglutarate + Enzyme N6-(lipoyl)lysine <=> [Dihydrolipoyllysine-residue succinyltransferase] S-succinyldihydrolipoyllysine + CO2 (R01700, EC 1.2.4.2). Catalysed by multifunctional 2-oxoglutarate metabolism enzyme: CGZ69_23875.
5. [Dihydrolipoyllysine-residue succinyltransferase] S-succinyldihydrolipoyllysine => Succinyl-CoA + Enzyme N6-(dihydrolipoyl)lysine. Succinyl-CoA + Enzyme N6-(dihydrolipoyl)lysine <=> CoA + [Dihydrolipoyllysine-residue succinyltransferase] S-succinyldihydrolipoyllysine (R02570, EC 2.3.1.61). Catalysed by multifunctional 2-oxoglutarate metabolism enzyme: CGZ69_23875.
6. Enzyme N6-(dihydrolipoyl)lysine => Enzyme N6-(lipoyl)lysine. Enzyme N6-(dihydrolipoyl)lysine + NAD+ <=> Enzyme N6-(lipoyl)lysine + NADH + H+ (R07618, EC 1.8.1.4). Catalysed by dihydrolipoyl dehydrogenase: lpdA (CGZ69_09445), lpdA (CGZ69_32300).
  Alternative to steps 4-5: 2-Oxoglutarate <=> Succinyl-CoA. 2 Reduced ferredoxin + Succinyl-CoA + CO2 + 2 H+ <=> 2 Oxidized ferredoxin + 2-Oxoglutarate + CoA (R01197, EC 1.2.7.11, 1.2.7.3). Catalysed by 2-oxoglutarate/2-oxoacid ferredoxin oxidoreductase subunit alpha: CGZ69_20755; 2-oxoglutarate/2-oxoacid ferredoxin oxidoreductase subunit beta: CGZ69_20750.
7. Succinyl-CoA <=> Succinate. ATP + Succinate + CoA <=> ADP + Orthophosphate + Succinyl-CoA (R00405, EC 6.2.1.5). Catalysed by succinyl-CoA synthetase alpha subunit: CGZ69_21590; succinyl-CoA synthetase beta subunit: CGZ69_21585.
8. Succinate <=> Fumarate. Quinone + Succinate <=> Hydroquinone + Fumarate (R02164, EC 1.3.5.1). Catalysed by succinate dehydrogenase flavoprotein subunit: CGZ69_21815, CGZ69_23020, sdhA (CGZ69_32630); succinate dehydrogenase iron-sulfur subunit: CGZ69_21810, CGZ69_23015, CGZ69_32635; succinate dehydrogenase cytochrome b subunit: sdhC (CGZ69_21825), CGZ69_32625; succinate dehydrogenase membrane anchor subunit: CGZ69_21820.
9. Fumarate <=> (S)-Malate. (S)-Malate <=> Fumarate + H2O (R01082, EC 4.2.1.2). Catalysed by fumarate hydratase, class I: CGZ69_22775; fumarate hydratase, class II: aspA (CGZ69_22765).
10. (S)-Malate <=> Oxaloacetate. (S)-Malate + NAD+ <=> Oxaloacetate + NADH + H+ (R00342, EC 1.1.1.37). Catalysed by malate dehydrogenase: CGZ69_21645.

Reaction sequence 3:
1. Glycine + Lipoylprotein <=> [Protein]-S8-aminomethyldihydrolipoyllysine + CO2 (R03425, EC 1.4.4.2). Catalysed by glycine cleavage system P protein (glycine dehydrogenase): gcvP (CGZ69_05330).
2. [Protein]-S8-aminomethyldihydrolipoyllysine + Tetrahydrofolate <=> Dihydrolipoylprotein + 5,10-Methylenetetrahydrofolate + Ammonia (R04125, EC 2.1.2.10). Catalysed by glycine cleavage system T protein (aminomethyltransferase): gcvT (CGZ69_25350).
3. Dihydrolipoylprotein => Lipoylprotein. Dihydrolipoylprotein + NAD+ <=> Lipoylprotein + NADH + H+ (R03815, EC 1.8.1.4). Catalysed by dihydrolipoyl dehydrogenase: lpdA.
4. From the substrate of step 2: Glycine + Tetrahydrofolate => Ammonia + 5,10-Methylenetetrahydrofolate. Glycine + Tetrahydrofolate + NAD+ <=> 5,10-Methylenetetrahydrofolate + Ammonia + CO2 + NADH + H+ (R01221, EC 1.4.1.27). Catalysed by glycine cleavage system P protein (glycine dehydrogenase): gcvP; dihydrolipoyl dehydrogenase: lpdA; glycine cleavage system T protein (aminomethyltransferase): gcvT; glycine cleavage system H protein: gcvH (CGZ69_25345).

Reaction sequence 4:
1. 3-Phospho-D-glycerate => 3-Phosphonooxypyruvate. 3-Phospho-D-glycerate + NAD+ <=> 3-Phosphonooxypyruvate + NADH + H+ (R01513, EC 1.1.1.95). Catalysed by D-3-phosphoglycerate dehydrogenase / 2-oxoglutarate reductase: CGZ69_10230, CGZ69_25590.
2. 3-Phosphonooxypyruvate => O-Phospho-L-serine. O-Phospho-L-serine + 2-Oxoglutarate <=> 3-Phosphonooxypyruvate + L-Glutamate (R04173, EC 2.6.1.52). Catalysed by phosphoserine aminotransferase: CGZ69_15775.
3. O-Phospho-L-serine => L-Serine. O-Phospho-L-serine + H2O <=> L-Serine + Orthophosphate (R00582, EC 3.1.3.3). Catalysed by phosphoserine phosphatase: serB (CGZ69_07725), CGZ69_17745.

Reaction sequence 5:
1. Propanoyl-CoA => (S)-Methylmalonyl-CoA. ATP + Propanoyl-CoA + HCO3- <=> ADP + Orthophosphate + (S)-Methylmalonyl-CoA (R01859, EC 6.4.1.3). Catalysed by propionyl-CoA carboxylase beta subunit: CGZ69_34520; acetyl-CoA/propionyl-CoA/long-chain acyl-CoA carboxylase, biotin carboxylase, biotin carboxyl carrier protein: CGZ69_22195; propionyl-CoA/long-chain acyl-CoA carboxylase carboxyl transferase subunit: CGZ69_22230; acyl-CoA carboxylase epsilon subunit: CGZ69_22225.
2. (S)-Methylmalonyl-CoA => (R)-Methylmalonyl-CoA. (R)-Methylmalonyl-CoA <=> (S)-Methylmalonyl-CoA (R02765, EC 5.1.99.1). Catalysed by methylmalonyl-CoA/ethylmalonyl-CoA epimerase: mce (CGZ69_24840).
3. (R)-Methylmalonyl-CoA <=> Succinyl-CoA (R00833, EC 5.4.99.2). Catalysed by methylmalonyl-CoA mutase: CGZ69_02785, CGZ69_02790; methylmalonyl-CoA mutase, N-terminal domain: CGZ69_21990.

Reaction sequence 6:
1. Acetyl-CoA <=> Acetyl phosphate. Acetyl-CoA + Orthophosphate <=> CoA + Acetyl phosphate (R00230, EC 2.3.1.8). Catalysed by phosphate acetyltransferase: CGZ69_24940.
2. Acetyl phosphate <=> Acetate. ATP + Acetate <=> ADP + Acetyl phosphate (R00315, EC 2.7.2.1). Catalysed by acetate kinase: CGZ69_24935.

Reaction sequence 7 (genes listed for only part of it):
1. alpha-D-Glucose => alpha-D-Glucose 6-phosphate. ATP + alpha-D-Glucose <=> ADP + alpha-D-Glucose 6-phosphate (R01786, EC 2.7.1.2). Catalysed by glucokinase: CGZ69_02075, CGZ69_04190, CGZ69_16240, CGZ69_30250. Alternatively: Polyphosphate + alpha-D-Glucose <=> Polyphosphate + alpha-D-Glucose 6-phosphate (R02189, EC 2.7.1.63). Catalysed by polyphosphate glucokinase: CGZ69_22820.
2. alpha-D-Glucose 6-phosphate <=> D-Fructose 6-phosphate. Reaction R13199 (CGZ69_08320), as in step 9 of reaction sequence 1.
3. D-Fructose 6-phosphate => D-Fructose 1,6-bisphosphate. ATP + D-Fructose 6-phosphate <=> ADP + D-Fructose 1,6-bisphosphate (R00756, EC 2.7.1.11). Catalysed by ATP-dependent phosphofructokinase / diphosphate-dependent phosphofructokinase: CGZ69_04695, CGZ69_09175, CGZ69_24945.
4. D-Fructose 1,6-bisphosphate <=> Glycerone phosphate + D-Glyceraldehyde 3-phosphate (R01068, EC 4.1.2.13). Catalysed by fructose-bisphosphate aldolase, class II: CGZ69_19105, CGZ69_33040.
5. Glycerone phosphate <=> D-Glyceraldehyde 3-phosphate. Reaction R01015. No gene is listed for this step.
6. D-Glyceraldehyde 3-phosphate <=> 3-Phospho-D-glyceroyl phosphate. D-Glyceraldehyde 3-phosphate + Orthophosphate + NAD+ <=> 3-Phospho-D-glyceroyl phosphate + NADH + H+ (R01061, EC 1.2.1.12). Catalysed by glyceraldehyde 3-phosphate dehydrogenase (phosphorylating): gap (CGZ69_01205), gap (CGZ69_08345), gap (CGZ69_32060).
7. 3-Phospho-D-glyceroyl phosphate <=> 3-Phospho-D-glycerate. ATP + 3-Phospho-D-glycerate <=> ADP + 3-Phospho-D-glyceroyl phosphate (R01512, EC 2.7.2.3). Catalysed by phosphoglycerate kinase: pgk (CGZ69_08340).
8. 3-Phospho-D-glycerate <=> 2-Phospho-D-glycerate. 2-Phospho-D-glycerate <=> 3-Phospho-D-glycerate (R01518, EC 5.4.2.11). Catalysed by 2,3-bisphosphoglycerate-dependent phosphoglycerate mutase: CGZ69_16425.
9. 2-Phospho-D-glycerate <=> Phosphoenolpyruvate. 2-Phospho-D-glycerate <=> Phosphoenolpyruvate + H2O (R00658, EC 4.2.1.11). Catalysed by enolase 1/2/3: CGZ69_14050.
10. Phosphoenolpyruvate => Pyruvate. ATP + Pyruvate <=> ADP + Phosphoenolpyruvate (R00200, EC 2.7.1.40). Catalysed by pyruvate kinase: pyk (CGZ69_08605), pyk (CGZ69_24930).

Reaction sequence 8 (genes listed for only part of it):
1. Acetyl-CoA <=> Pyruvate. 2 Reduced ferredoxin + Acetyl-CoA + CO2 + 2 H+ <=> 2 Oxidized ferredoxin + Pyruvate + CoA (R01196, EC 1.2.7.11). Catalysed by 2-oxoglutarate/2-oxoacid ferredoxin oxidoreductase subunit alpha: CGZ69_20755; 2-oxoglutarate/2-oxoacid ferredoxin oxidoreductase subunit beta: CGZ69_20750.
2. Pyruvate => Phosphoenolpyruvate. ATP + Pyruvate + Orthophosphate <=> AMP + Phosphoenolpyruvate + Diphosphate (R00206, EC 2.7.9.1). Catalysed by pyruvate, orthophosphate dikinase: CGZ69_02640, CGZ69_11335.
3. Phosphoenolpyruvate => Oxaloacetate. Orthophosphate + Oxaloacetate <=> H2O + Phosphoenolpyruvate + CO2 (R00345, EC 4.1.1.31). Catalysed by phosphoenolpyruvate carboxylase: CGZ69_14435.
  Alternative to steps 2-3: Pyruvate => Oxaloacetate. ATP + Pyruvate + HCO3- <=> ADP + Orthophosphate + Oxaloacetate (R00344, EC 6.4.1.1). Catalysed by pyruvate carboxylase: CGZ69_33685.
4. Oxaloacetate <=> (S)-Malate. Reaction R00342 (CGZ69_21645), as in step 10 of reaction sequence 2.
5. (S)-Malate <=> Fumarate. Reaction R01082 (CGZ69_22775, aspA), as in step 9 of reaction sequence 2.
6. Fumarate <=> Succinate. Reaction R02164 (CGZ69_21815, CGZ69_23020, sdhA, CGZ69_21810, CGZ69_23015, CGZ69_32635, sdhC, CGZ69_32625, CGZ69_21820), as in step 8 of reaction sequence 2.
7. Succinate <=> Succinyl-CoA. Reaction R00405 (CGZ69_21590, CGZ69_21585), as in step 7 of reaction sequence 2.
8. Succinyl-CoA <=> 2-Oxoglutarate. Reaction R01197 (CGZ69_20755, CGZ69_20750), as in the alternative to steps 4-5 of reaction sequence 2.
9. 2-Oxoglutarate <=> Isocitrate. Reaction R00267 (CGZ69_03565, CGZ69_21635), as in step 3 of reaction sequence 2.
10. Isocitrate => cis-Aconitate. Reaction R01900 (acnA), as in step 2 of reaction sequence 2.
11. cis-Aconitate => Citrate. Reaction R01325 (acnA), as in step 2 of reaction sequence 2.
12. Citrate => (3S)-Citryl-CoA. Reaction R01322. No gene is listed for this step.
13. (3S)-Citryl-CoA => Oxaloacetate + Acetyl-CoA. Reaction R00354. No gene is listed for this step.

Reaction sequence 9 (genes listed for only part of it):
1. CO2 + D-Ribulose 1,5-bisphosphate => 3-Phospho-D-glycerate. Reaction R00024. No gene is listed for this step.
2. 3-Phospho-D-glycerate <=> 3-Phospho-D-glyceroyl phosphate. Reaction R01512 (pgk), as in step 7 of reaction sequence 7.
3. 3-Phospho-D-glyceroyl phosphate <=> D-Glyceraldehyde 3-phosphate. Reaction R01061 (gap), as in step 6 of reaction sequence 7.
4. D-Glyceraldehyde 3-phosphate <=> Glycerone phosphate. Reaction R01015. No gene is listed for this step.
5. D-Glyceraldehyde 3-phosphate + Glycerone phosphate <=> D-Fructose 1,6-bisphosphate. Reaction R01068 (CGZ69_19105, CGZ69_33040), as in step 4 of reaction sequence 7.
6. D-Fructose 1,6-bisphosphate => D-Fructose 6-phosphate. D-Fructose 1,6-bisphosphate + H2O <=> D-Fructose 6-phosphate + Orthophosphate (R00762, EC 3.1.3.11). Catalysed by fructose-1,6-bisphosphatase II: glpX (CGZ69_22790).
7. D-Fructose 6-phosphate + D-Glyceraldehyde 3-phosphate <=> D-Erythrose 4-phosphate + D-Xylulose 5-phosphate. Reaction R01067 (CGZ69_02770, CGZ69_08200, CGZ69_32050), as in step 8 of reaction sequence 1.
8. D-Erythrose 4-phosphate + Glycerone phosphate => Sedoheptulose 1,7-bisphosphate. Sedoheptulose 1,7-bisphosphate <=> Glycerone phosphate + D-Erythrose 4-phosphate (R01829, EC 4.1.2.13). Catalysed by fructose-bisphosphate aldolase, class II: CGZ69_19105, CGZ69_33040.
9. From the product of step 7: D-Erythrose 4-phosphate + D-Fructose 6-phosphate <=> Sedoheptulose 7-phosphate + D-Glyceraldehyde 3-phosphate. Reaction R08575 (tal, CGZ69_25250), as in step 7 of reaction sequence 1.
10. From the product of step 8: Sedoheptulose 1,7-bisphosphate => Sedoheptulose 7-phosphate. Reaction R01845. No gene is listed for this step.
11. Sedoheptulose 7-phosphate + D-Glyceraldehyde 3-phosphate <=> D-Ribose 5-phosphate + D-Xylulose 5-phosphate. Reaction R01641 (CGZ69_02770, CGZ69_08200, CGZ69_32050), as in step 6 of reaction sequence 1.
12. D-Ribose 5-phosphate <=> D-Ribulose 5-phosphate. Reaction R01056 (CGZ69_12015), as in step 5 of reaction sequence 1.
13. From the product of step 11: D-Xylulose 5-phosphate <=> D-Ribulose 5-phosphate. Reaction R01529 (rpe), as in step 4 of reaction sequence 1.
14. D-Ribulose 5-phosphate => D-Ribulose 1,5-bisphosphate. Reaction R01523. No gene is listed for this step.

Reaction sequence 10 (genes listed for only part of it):
1. Acetyl-CoA <=> Acetoacetyl-CoA. 2 Acetyl-CoA <=> CoA + Acetoacetyl-CoA (R00238, EC 2.3.1.9). Catalysed by acetyl-CoA C-acetyltransferase: CGZ69_02425, CGZ69_13965, CGZ69_24845, CGZ69_31290, CGZ69_31650.
2. Acetoacetyl-CoA <=> (R)-3-Hydroxybutanoyl-CoA. (R)-3-Hydroxybutanoyl-CoA + NADP+ <=> Acetoacetyl-CoA + NADPH + H+ (R01977, EC 1.1.1.36). Catalysed by acetoacetyl-CoA reductase: CGZ69_15130.
3. (R)-3-Hydroxybutanoyl-CoA <=> Crotonoyl-CoA. Reaction R03027. No gene is listed for this step.
4. Crotonoyl-CoA => (2S)-Ethylmalonyl-CoA. (2S)-Ethylmalonyl-CoA + NADP+ <=> Crotonoyl-CoA + CO2 + NADPH + H+ (R09291, EC 1.3.1.85). Catalysed by crotonyl-CoA carboxylase/reductase: ccrA (CGZ69_08265), ccrA (CGZ69_28875).
5. (2S)-Ethylmalonyl-CoA <=> (2R)-Ethylmalonyl-CoA (R09979, EC 5.1.99.1). Catalysed by methylmalonyl-CoA/ethylmalonyl-CoA epimerase: mce.
6. (2R)-Ethylmalonyl-CoA <=> (2S)-Methylsuccinyl-CoA (R09292, EC 5.4.99.63). Catalysed by ethylmalonyl-CoA mutase: CGZ69_30575.
7. (2S)-Methylsuccinyl-CoA => 2-Methylfumaryl-CoA. Reaction R09293. No gene is listed for this step.
8. 2-Methylfumaryl-CoA <=> L-erythro-3-Methylmalyl-CoA. Reaction R05076. No gene is listed for this step.
9. L-erythro-3-Methylmalyl-CoA <=> Propanoyl-CoA + Glyoxylate. Reaction R00934. No gene is listed for this step.
10. Glyoxylate <=> L-Malyl-CoA. Reaction R00473. No gene is listed for this step.
11. L-Malyl-CoA => (S)-Malate. Reaction R10612. No gene is listed for this step.
12. From the product of step 9: Propanoyl-CoA => (S)-Methylmalonyl-CoA. Reaction R01859 (CGZ69_34520, CGZ69_22195, CGZ69_22230, CGZ69_22225), as in step 1 of reaction sequence 5.
13. (S)-Methylmalonyl-CoA => (R)-Methylmalonyl-CoA. Reaction R02765 (mce), as in step 2 of reaction sequence 5.
14. (R)-Methylmalonyl-CoA => Succinyl-CoA. Reaction R00833 (CGZ69_02785, CGZ69_02790, CGZ69_21990), as in step 3 of reaction sequence 5.

Further reactions:
  Acetyl-CoA => Malonyl-CoA. ATP + Acetyl-CoA + HCO3- <=> ADP + Orthophosphate + Malonyl-CoA (R00742, EC 6.4.1.2). Catalysed by acetyl-CoA/propionyl-CoA/long-chain acyl-CoA carboxylase, biotin carboxylase, biotin carboxyl carrier protein: CGZ69_22195.
  3-Hydroxypropionyl-CoA => Propenoyl-CoA. 3-Hydroxypropionyl-CoA <=> Propenoyl-CoA + H2O (R03045, EC 4.2.1.17). Catalysed by 3-hydroxyacyl-CoA dehydrogenase / enoyl-CoA hydratase / 3-hydroxybutyryl-CoA epimerase: CGZ69_31655.
  Crotonoyl-CoA <=> (S)-3-Hydroxybutanoyl-CoA. (S)-3-Hydroxybutanoyl-CoA <=> Crotonoyl-CoA + H2O (R03026, EC 4.2.1.17). Catalysed by 3-hydroxyacyl-CoA dehydrogenase / enoyl-CoA hydratase / 3-hydroxybutyryl-CoA epimerase: CGZ69_31655.
  (S)-3-Hydroxybutanoyl-CoA <=> Acetoacetyl-CoA. (S)-3-Hydroxybutanoyl-CoA + NAD+ <=> Acetoacetyl-CoA + NADH + H+ (R01975, EC 1.1.1.35). Catalysed by 3-hydroxyacyl-CoA dehydrogenase / enoyl-CoA hydratase / 3-hydroxybutyryl-CoA epimerase: CGZ69_31655; 3-hydroxyacyl-CoA dehydrogenase: CGZ69_34015.
  Hydrogen peroxide => Oxygen. 2 Hydrogen peroxide <=> Oxygen + 2 H2O (R00009, EC 1.11.1.6). Catalysed by catalase: CGZ69_23565, CGZ69_29695.
  Glycine => L-Serine. 5,10-Methylenetetrahydrofolate + Glycine + H2O <=> Tetrahydrofolate + L-Serine (R00945, EC 2.1.2.1). Catalysed by glycine hydroxymethyltransferase: glyA (CGZ69_21730), CGZ69_24675, CGZ69_25340.
  (S)-Malate <=> Pyruvate. (S)-Malate + NAD+ <=> Pyruvate + CO2 + NADH + H+ (R00214, EC 1.1.1.38). Catalysed by malate dehydrogenase (oxaloacetate-decarboxylating): CGZ69_13310, CGZ69_23815.
  Acetate => Acetyl-CoA. ATP + Acetate + CoA <=> AMP + Diphosphate + Acetyl-CoA (R00235, EC 6.2.1.1). Catalysed by acetyl-CoA synthetase: acs (CGZ69_19505).
  10-Formyltetrahydrofolate => 5,10-Methenyltetrahydrofolate. 5,10-Methenyltetrahydrofolate + H2O <=> 10-Formyltetrahydrofolate + H+ (R01655, EC 3.5.4.9). Catalysed by methylenetetrahydrofolate dehydrogenase (NADP+) / methenyltetrahydrofolate cyclohydrolase: CGZ69_21625.
  5,10-Methenyltetrahydrofolate => 5,10-Methylenetetrahydrofolate. 5,10-Methylenetetrahydrofolate + NADP+ <=> 5,10-Methenyltetrahydrofolate + NADPH (R01220, EC 1.5.1.5). Catalysed by methylenetetrahydrofolate dehydrogenase (NADP+) / methenyltetrahydrofolate cyclohydrolase: CGZ69_21625.
  5,10-Methylenetetrahydrofolate => 5-Methyltetrahydrofolate. 5-Methyltetrahydrofolate + NAD+ <=> 5,10-Methylenetetrahydrofolate + NADH + H+ (R07168, EC 1.5.1.54). Catalysed by methylenetetrahydrofolate reductase (NADH): metF (CGZ69_09090).
  3-Oxopropanoate => Acetyl-CoA. 3-Oxopropanoate + CoA + NAD+ <=> Acetyl-CoA + CO2 + NADH + H+ (R00705, EC 1.2.1.18, 1.2.1.27). Catalysed by malonate-semialdehyde dehydrogenase (acetylating) / methylmalonate-semialdehyde dehydrogenase: mmsA (CGZ69_12340).
  3-Oxopropanoate => Acetyl-CoA. 3-Oxopropanoate + CoA + NADP+ <=> Acetyl-CoA + CO2 + NADPH + H+ (R00706, EC 1.2.1.18). Catalysed by malonate-semialdehyde dehydrogenase (acetylating) / methylmalonate-semialdehyde dehydrogenase: mmsA.
  2-Dehydro-3-deoxy-6-phospho-D-gluconate <=> D-Glyceraldehyde 3-phosphate + Pyruvate (R05605, EC 4.1.2.14). Catalysed by 2-dehydro-3-deoxyphosphogluconate aldolase / (4S)-4-hydroxy-2-oxoglutarate aldolase: CGZ69_10295.
  O-Acetyl-L-serine + Hydrogen sulfide => L-Cysteine. O-Acetyl-L-serine + Hydrogen sulfide <=> L-Cysteine + Acetate (R00897, EC 2.5.1.47). Catalysed by cysteine synthase: CGZ69_04070.
  D-Ribose 5-phosphate <=> 5-Phospho-alpha-D-ribose 1-diphosphate. ATP + D-Ribose 5-phosphate <=> AMP + 5-Phospho-alpha-D-ribose 1-diphosphate (R01049, EC 2.7.6.1). Catalysed by ribose-phosphate pyrophosphokinase: CGZ69_14235.
  (Z)-But-2-ene-1,2,3-tricarboxylate <=> (2S,3R)-3-Hydroxybutane-1,2,3-tricarboxylate. (2S,3R)-3-Hydroxybutane-1,2,3-tricarboxylate <=> (Z)-But-2-ene-1,2,3-tricarboxylate + H2O (R04425, EC 4.2.1.99). Catalysed by aconitate hydratase A / 2-methylisocitrate dehydratase: acnA.
  (S)-Malate <=> Acetyl-CoA + Glyoxylate. (S)-Malate + CoA <=> Acetyl-CoA + H2O + Glyoxylate (R00472, EC 2.3.3.9). Catalysed by malate synthase: CGZ69_30140.
  Pyruvate => Acetyl-CoA. Pyruvate + CoA + NAD+ <=> Acetyl-CoA + CO2 + NADH + H+ (R00209, EC 1.2.1.104). Catalysed by pyruvate dehydrogenase E1 component: aceE (CGZ69_09460), aceE (CGZ69_10875); dihydrolipoyl dehydrogenase: lpdA; pyruvate dehydrogenase E2 component (dihydrolipoyllysine-residue acetyltransferase): sucB (CGZ69_09450).
  Crotonoyl-CoA => Butanoyl-CoA. Butanoyl-CoA + NAD+ <=> Crotonoyl-CoA + NADH + H+ (R01171, EC 1.3.1.44). Catalysed by enoyl-[acyl-carrier protein] reductase / trans-2-enoyl-CoA reductase (NAD+): CGZ69_35250.
  Crotonoyl-CoA => Butanoyl-CoA. Butanoyl-CoA + NADP+ <=> Crotonoyl-CoA + NADPH + H+ (R09738, EC 1.3.1.86). Catalysed by crotonyl-CoA reductase: ccrA (CGZ69_30580).
  (S)-3-Hydroxybutanoyl-CoA <=> Acetoacetyl-CoA. (S)-3-Hydroxybutanoyl-CoA + NADP+ <=> Acetoacetyl-CoA + NADPH + H+ (R01976, EC 1.1.1.157). Catalysed by 3-hydroxybutyryl-CoA dehydrogenase: CGZ69_06450, CGZ69_18200, CGZ69_24775, CGZ69_30590.
  2-Oxoglutarate => Succinyl-CoA. 2-Oxoglutarate + CoA + NAD+ <=> Succinyl-CoA + CO2 + NADH + H+ (R08549, EC 1.2.1.105). Catalysed by dihydrolipoyl dehydrogenase: lpdA; multifunctional 2-oxoglutarate metabolism enzyme: CGZ69_23875.
  alpha-D-Glucose 6-phosphate <=> beta-D-Fructose 6-phosphate (R02740, EC 5.3.1.9). Catalysed by glucose-6-phosphate isomerase: CGZ69_08320.
  L-Serine => Ammonia + Pyruvate. L-Serine <=> Pyruvate + Ammonia (R00220, EC 4.3.1.17, 4.3.1.19). Catalysed by L-serine dehydratase: CGZ69_25335; threonine dehydratase: CGZ69_22350.
  Formate => CO2. Formate + NAD+ <=> H+ + CO2 + NADH (R00519, EC 1.17.1.9). Catalysed by formate dehydrogenase subunit gamma: CGZ69_06945.
  D-Gluconic acid => 6-Phospho-D-gluconate. ATP + D-Gluconic acid <=> ADP + 6-Phospho-D-gluconate (R01737, EC 2.7.1.12). Catalysed by gluconokinase: CGZ69_06935.
  Formaldehyde => Formate. S-(Hydroxymethyl)glutathione + NAD+ <=> S-Formylglutathione + NADH + H+ (R06983, EC 1.1.1.284). Catalysed by S-(hydroxymethyl)glutathione dehydrogenase / alcohol dehydrogenase: CGZ69_07090, CGZ69_10330, CGZ69_32360.

The pathway described above: Carbon metabolism - Streptomyces peucetius subsp. caesius
KEGG pathway speu01200
Class: Pathway map

Carbon metabolism is the most basic aspect of life. This map presents an overall view of central carbon metabolism, where the number of carbons is shown for each compound denoted by a circle, excluding a cofactor (CoA, CoM, THF, or THMPT) that is replaced by an asterisk. The map contains carbon utilization pathways of glycolysis (map00010), pentose phosphate pathway (map00030), and citrate cycle (map00020), and six known carbon fixation pathways (map00710 and map00720) as well as some pathways of methane metabolism (map00680). The six carbon fixation pathways are: (1) reductive pentose phosphate cycle (Calvin cycle) in plants and cyanobacteria that perform oxygenic photosynthesis, (2) reductive citrate cycle in photosynthetic green sulfur bacteria and some chemolithoautotrophs, (3) 3-hydroxypropionate bi-cycle in photosynthetic green nonsulfur bacteria, two variants of 4-hydroxybutyrate pathways in Crenarchaeota called (4) hydroxypropionate-hydroxybutyrate cycle and (5) dicarboxylate-hydroxybutyrate cycle, and (6) reductive acetyl-CoA pathway in methanogenic bacteria.

Modules complete in this genome:
  Serine biosynthesis, glycerate-3P => serine (M00020)
  Citrate cycle, first carbon oxidation, oxaloacetate => 2-oxoglutarate (M00010)
  Citrate cycle, second carbon oxidation, 2-oxoglutarate => oxaloacetate (M00011)
  Pentose phosphate pathway (Pentose phosphate cycle) (M00004)
  PRPP biosynthesis, ribose-5P => PRPP (M00005)
  Pentose phosphate pathway, oxidative phase, glucose-6P => ribulose-5P (M00006)
  Pentose phosphate pathway, non-oxidative phase, fructose-6P => ribose-5P (M00007)
  Citrate cycle (TCA cycle, Krebs cycle) (M00009)
  Propanoyl-CoA metabolism, propanoyl-CoA => succinyl-CoA (M00741)
  Glycine cleavage system (M00621)
  Phosphate acetyltransferase-acetate kinase pathway, acetyl-CoA => acetate (M00579)
  CAM (Crassulacean acid metabolism), dark (M00168)
  Pyruvate oxidation, pyruvate => acetyl-CoA (M00307)
